Sucrose Metabolism in Geobacter sulfurreducens PCA
Subsystem of Geobacter_sulfurreducens_PCA_SEED_model (yw595/SEED), a genome-scale metabolic model of Geobacter sulfurreducens PCA. It holds 3 reactions and 2 genes.

1. UTP:alpha-D-glucose-1-phosphate uridylyltransferase (rxn00213), EC 2.7.7.9
   UTP + Glucose-1-phosphate ⇌ PPi + UDP-glucose  (cytosol)
   Genes: peg.854

2. ATP:D-glucose 6-phosphotransferase (rxn01169), EC 2.7.1.1
   ATP + beta-D-Glucose ⇌ ADP + beta-D-Glucose 6-phosphate  (cytosol)
   Genes: peg.1691

3. ATP:D-glucose 6-phosphotransferase (rxn00216), EC 2.7.1.2
   ATP + D-Glucose ⇌ ADP + D-glucose-6-phosphate  (cytosol)
   Genes: peg.1691